Lactobacillus reuteri TD1 (Tjmoutinho/Lactobacillus): Fatty acid elongation
Organism: Limosilactobacillus reuteri TD1
13 reactions and 2 genes.
The model file names no subsystems; reactions are grouped by the subsystem or pathway that their identifiers have in BiGG, VMH, KEGG or MetaCyc, so a group may be only a fragment of its pathway.

1. (S)-3-Hydroxyhexadecanoyl-CoA:NAD+ oxidoreductase (rxn03239_c), EC 1.1.1.211, 1.1.1.35
   NAD + (S)-3-Hydroxyhexadecanoyl-CoA <-> NADH + H+ + 3-Oxopalmitoyl-CoA  (cytosol)
   Genes: 1358027_._3_._peg_._105 or 1358027_._3_._peg_._105

2. myristoyl-CoA:acetylCoA C-myristoyltransferase (rxn02804_c), EC 2.3.1.155, 2.3.1.16
   Acetyl-CoA + Myristoyl-CoA <-> CoA + 3-Oxopalmitoyl-CoA  (cytosol)
   Genes: 1358027_._3_._peg_._59

3. Hexanoyl-CoA:acetyl-CoA C-acyltransferase (rxn03248_c), EC 2.3.1.16
   Acetyl-CoA + Hexanoyl-CoA <-> CoA + 3-Oxooctanoyl-CoA  (cytosol)
   Genes: 1358027_._3_._peg_._59

4. (S)-Hydroxyoctanoyl-CoA:NAD+ oxidoreductase (rxn03246_c), EC 1.1.1.211, 1.1.1.35
   NAD + (S)-Hydroxyoctanoyl-CoA <-> NADH + H+ + 3-Oxooctanoyl-CoA  (cytosol)
   Genes: 1358027_._3_._peg_._105 or 1358027_._3_._peg_._105

5. (S)-3-Hydroxytetradecanoyl-CoA:NAD+ oxidoreductase (rxn06777_c), EC 1.1.1.211, 1.1.1.35
   NAD + (S)-3-Hydroxytetradecanoyl-CoA <-> NADH + H+ + 3-Oxotetradecanoyl-CoA  (cytosol)
   Genes: 1358027_._3_._peg_._105 or 1358027_._3_._peg_._105

6. Lauroyl-CoA:acetyl-CoA C-acyltransferase (rxn06510_c), EC 2.3.1.16
   Acetyl-CoA + Lauroyl-CoA <-> CoA + 3-Oxotetradecanoyl-CoA  (cytosol)
   Genes: 1358027_._3_._peg_._59

7. (S)-Hydroxydecanoyl-CoA:NAD+ oxidoreductase (rxn03244_c), EC 1.1.1.211, 1.1.1.35
   NAD + (S)-Hydroxydecanoyl-CoA <-> NADH + H+ + 3-Oxodecanoyl-CoA  (cytosol)
   Genes: 1358027_._3_._peg_._105 or 1358027_._3_._peg_._105

8. Octanoyl-CoA:acetyl-CoA C-acyltransferase (rxn02680_c), EC 2.3.1.16
   Acetyl-CoA + Octanoyl-CoA <-> CoA + 3-Oxodecanoyl-CoA  (cytosol)
   Genes: 1358027_._3_._peg_._59

9. Decanoyl-CoA:acetyl-CoA C-acyltransferase (rxn03243_c), EC 2.3.1.16
   Acetyl-CoA + Decanoyl-CoA <-> CoA + 3-Oxododecanoyl-CoA  (cytosol)
   Genes: 1358027_._3_._peg_._59

10. (S)-3-Hydroxydodecanoyl-CoA:NAD+ oxidoreductase (rxn03242_c), EC 1.1.1.211, 1.1.1.35
   NAD + (S)-3-Hydroxydodecanoyl-CoA <-> NADH + H+ + 3-Oxododecanoyl-CoA  (cytosol)
   Genes: 1358027_._3_._peg_._105 or 1358027_._3_._peg_._105

11. (3S)-3-Hydroxyacyl-CoA:NAD+ oxidoreductase (rxn06037_c), EC 1.1.1.-, 1.1.1.211, 1.1.1.35
   NAD + (S)-3-Hydroxyacyl-CoA <-> NADH + H+ + 3-Oxoacyl-CoA  (cytosol)
   Genes: 1358027_._3_._peg_._105

12. (S)-Hydroxyhexanoyl-CoA:NAD+ oxidoreductase (rxn03249_c), EC 1.1.1.211, 1.1.1.35
   NAD + (S)-Hydroxyhexanoyl-CoA <-> NADH + H+ + 3-Oxohexanoyl-CoA  (cytosol)
   Genes: 1358027_._3_._peg_._105 or 1358027_._3_._peg_._105

13. butanoyl-CoA:acetyl-CoA C-butanoyltransferase (rxn00874_c), EC 2.3.1.16, 2.3.1.9
   Acetyl-CoA + Butyryl-CoA <-> CoA + 3-Oxohexanoyl-CoA  (cytosol)
   Genes: 1358027_._3_._peg_._59 or 1358027_._3_._peg_._59

Genes: 1358027_._3_._peg_._105, 1358027_._3_._peg_._59